Phospholipid Biosynthesis CL(10:0/16:1(11Z)/16:1(11Z)/20:1(11Z)) (PW756902)

Organism: Escherichia coli
Category: Metabolic

Description
Phospholipids are membrane components in E. coli. The major phospholipids of E. coli are phosphatidylethanolamine, phosphatidylglycerol and cardiolipin. All phospholipids contain sn-glycerol-3-phosphate esterified with fatty acids at the sn-1 and sn-2 positions. The reaction starts from a glycerone phosphate (dihydroxyacetone phosphate) produced in glycolysis. The glycerone phosphate is transformed to a sn-glycerol 3-phosphate (glycerol 3 phosphate) by NADPH driven glycerol-3-phosphate dehydrogenase. Sn-glycerol 3-phosphate is transformed to a 1-acyl-sn-glycerol 3-phosphate(1-oleyl-2-lyso-phosphatidate , 1-palmitoylglycerol 3-phosphate , 1-stearoyl-sn-glycerol 3-phosphate). This can be achieve by a sn-glycerol-3-phosphate 1-0-acyltransferase that interacts either with a long-chain acyl-CoA or with an acyl-[acp]. The 1-acyl-sn-glycerol 3-phosphate is transformed into a 1,2-diacyl-sn-glycerol 3-phosphate through a 1-acylglycerol-3-phosphate O-acyltransferase. This compound is then converted into a CPD-diacylglycerol through a CTP (phosphatidate cytididyltransferase. CPD-diacylglycerol can be transformed either to a L-1-phosphatidylserine or a L-1-phosphatidylglycerol-phosphate through a phosphatidylserine synthase or a phosphatidylglycerophosphate synthase respectively. The L-1-phosphatidylserine transforms into L-1-phosphatidylethanolamine through a phosphatidylserine decarboxylase, o the other hand L-1-phosphatidylglycerol-phosphate gets transformed into a L-1-phosphatidyl-glycerol through a phosphatidylglycerophosphatase. These 2 products combines produce a cardiolipin and a ethanolamine. The L-1 phosphatidyl-glycerol can also interact with cardiolipin synthase resulting in a glycerol and a cardiolipin.

References
PMID 26443744